formaldehyde assimilation I (serine pathway) in an organism or community that the file does not name
Subsystem of output (mishakula-group/BioEMMA_article), a genome-scale metabolic model of an organism or community that the file does not name. It holds 15 reactions and 12 genes.

reaction | equation | compartment | EC | gene rule | PMID
rxn00248_c0: (S)-malate:NAD+ oxidoreductase | NAD + L-Malate <=> H+ + NADH + Oxaloacetate | cytosol | 1.1.1.37 | BJKHBEAE_03442 | -
rxn00934_c0: (S)-Malate:CoA ligase (ADP-forming) | ATP + CoA + L-Malate => Phosphate + ADP + Malyl-CoA | cytosol | 6.2.1.9 | BJKHBEAE_03638 and BJKHBEAE_03639 | -
rxn01011_c0: D-Glycerate:NAD+ 2-oxidoreductase | NAD + Glycerate <=> H+ + NADH + Hydroxypyruvate | cytosol | 1.1.1.81 | BJKHBEAE_01308 or BJKHBEAE_03002 | -
rxn01013_c0: D-Glycerate:NADP+ 2-oxidoreductase | NADP + Glycerate <=> H+ + NADPH + Hydroxypyruvate | cytosol | 1.1.1.81 | BJKHBEAE_01308 or BJKHBEAE_03002 | -
rxn01216_c0: 3-phospho-D-glycerate 1,2-phosphomutase | H+ + 1,3-Bisphospho-D-glycerate => DPG | cytosol | 5.4.2.11 | BJKHBEAE_00648 | -
rxn01104_c0: 2,3-bisphospho-D-glycerate 2-phosphohydrolase | H2O + DPG => Phosphate + 2 H+ + 3-Phosphoglycerate | cytosol | 5.4.2.11 | BJKHBEAE_00648 | -
rxn01106_c0: 2-Phospho-D-glycerate 2,3-phosphomutase | 2-Phospho-D-glycerate <=> 3-Phosphoglycerate | cytosol | 5.4.2.12 | BJKHBEAE_00648 or BJKHBEAE_02165 | -
rxn02459_c0: 3-(3,5-Diiodo-4-hydroxyphenyl)lactate:NAD+ oxidoreductase | NAD + 3-(3,5-Diiodo-4-hydroxyphenyl)lactate <=> H+ + NADH + 3,5-Diiodo-4-hydroxyphenylpyruvate | cytosol | 1.1.1.37 | BJKHBEAE_03442 | -
rxn02936_c0: 3-Phospho-D-erythronate hydro-lyase | 3-Phospho-D-erythronate <=> H2O + Phosphoenol-4-deoxy-3-tetrulosonate | cytosol | 4.2.1.11 | BJKHBEAE_00831 | -
rxn08647_c0: ATP:(R)-glycerate 2-phosphotransferase | ATP + Glycerate => H+ + ADP + 2-Phospho-D-glycerate | cytosol | 2.7.1.165 | BJKHBEAE_01927 or BJKHBEAE_03834 | -
rxn00459_c0: 2-phospho-D-glycerate hydro-lyase (phosphoenolpyruvate-forming) | 2-Phospho-D-glycerate <=> H2O + Phosphoenolpyruvate | cytosol | 4.2.1.11 | BJKHBEAE_00831 | -
rxn00251_c0: phosphate:oxaloacetate carboxy-lyase (adding phosphate;phosphoenolpyruvate-forming) | H2O + CO2 + Phosphoenolpyruvate => Phosphate + H+ + Oxaloacetate | cytosol | 4.1.1.31 | BJKHBEAE_03251 | -
rxn00692_c0: 5,10-Methylenetetrahydrofolate:glycine hydroxymethyltransferase | H2O + Glycine + 5-10-Methylenetetrahydrofolate <=> L-Serine + Tetrahydrofolate | cytosol | 2.1.2.1 | BJKHBEAE_01153 | -
rxn15964_c0: 5,10-methylenetetrahydromethanopterin:glycine hydroxymethyltransferase | L-Serine + H4MPT => H2O + Glycine + 5,10-Methylenetetrahydromethanopterin | cytosol | 2.1.2.1 | BJKHBEAE_01153 | - Closed in the default model.
rxn12217_c0: formaldehyde thf binding | Formaldehyde + Tetrahydrofolate => H2O + 5-10-Methylenetetrahydrofolate | cytosol | - | - | -

Genes: BJKHBEAE_03442, BJKHBEAE_03251, BJKHBEAE_00831, BJKHBEAE_01153, BJKHBEAE_03638, BJKHBEAE_03639, BJKHBEAE_01308, BJKHBEAE_03002, BJKHBEAE_00648, BJKHBEAE_02165, BJKHBEAE_01927, BJKHBEAE_03834